One subsystem of Path2Models BMID000000141016, a genome-scale metabolic model of Thermodesulfobacterium sp. (strain OPB45): 2 reactions and 9 genes.
The model assigns no subsystems; reactions are grouped by the KEGG pathway of their KEGG reaction, so a group may be only a fragment of its pathway. Arrows are two-way because the pipeline did not curate directions.

1. R08035, EC 1.8.99.3
   2,4,6-triaminotoluene ⇌ 2,4-Diamino-6-hydroxylaminotoluene  (intracellular)
   Genes: TOPB45_1406 or TOPB45_1407

2. R08034, EC 1.12.7.2, 1.12.99.6, 1.2.7.1, 1.2.7.4, 1.2.99.2, 2.1.1.245
   2,4-Diamino-6-nitrotoluene ⇌ 2,4-Diamino-6-hydroxylaminotoluene  (intracellular)
   Genes: TOPB45_1598 or TOPB45_1599 or TOPB45_1600 or TOPB45_1601 or TOPB45_0398 or TOPB45_0885 or TOPB45_0886

Genes: TOPB45_1406, TOPB45_1407, TOPB45_1598, TOPB45_1599, TOPB45_1600, TOPB45_1601, TOPB45_0398, TOPB45_0885, TOPB45_0886

Subsystem: Nitrotoluene degradation